Cysteine and methionine metabolism in Helicobacter pylori Aklavik117
Subsystem of 1055531.3 (emmamglass/PATHGENN), a genome-scale metabolic model of Helicobacter pylori Aklavik117. It holds 18 reactions and 24 genes.
The model file names no subsystems; reactions are grouped by the subsystem or pathway that their identifiers have in BiGG, VMH, KEGG or MetaCyc, so a group may be only a fragment of its pathway.
Identifiers like hhq:HPSH169_06020 are KEGG genes, often of other species, which seem to stand in for this genome's matching genes.

1. Serine Acetyltransferase, EC 2.3.1.30
   Acetyl-CoA + L-Serine <-> O-Acetyl-L-serine + CoA  (cytosol)
   Genes: hhq:HPSH169_06020

2. Cysteine Synthase, EC 2.5.1.47, 2.5.1.65
   H2S + O-Acetyl-L-serine -> Acetate + L-Cysteine  (cytosol)
   Genes: hpya:HPAKL117_00520

3. CGT, EC 2.6.1.1, 2.6.1.3
   Mercaptopyruvate + L-Glutamate <-> L-Cysteine + 2-Oxoglutarate  (cytosol)
   Genes: hpya:HPAKL117_03185

4. L-Cysteate:2-oxoglutarate aminotransferase, EC 2.6.1.1
   L-Cysteate + 2-Oxoglutarate <-> 3-Sulfopyruvate + L-Glutamate  (cytosol)
   Genes: hpya:HPAKL117_03185

5. 3-Sulfino-L-Alanine:2-Oxoglutarate Aminotransferase, EC 2.6.1.1
   3-Sulfinoalanine + 2-Oxoglutarate <-> 3-Sulfinopyruvate + L-Glutamate  (cytosol)
   Genes: hpya:HPAKL117_03185

6. L-Cysteine Hydrogen-Sulfide-Lyase (Deaminating; Pyruvate-Forming), EC 4.1.99.1, 4.4.1.1, 4.4.1.28
   H2O + L-Cysteine -> NH3 + Pyruvate + H+ + H2S  (cytosol)
   Genes: hpya:HPAKL117_00515

7. L-Cystine L-Cysteine-Lyase (Deaminating), EC 4.4.1.1, 4.4.1.8
   L-Cystine + H2O <-> Thiocysteine + NH3 + Pyruvate  (cytosol)
   Genes: hpya:HPAKL117_00515

8. L-Serine hydro-lyase (deaminating), EC 4.3.1.17
   L-Serine <-> Dehydroalanine + H2O  (cytosol)
   Genes: hpya:HPAKL117_00640

9. 5-Methylthio-5-deoxy-D-ribose-1-phosphate ketol-isomerase, EC 5.3.1.23
   methylthioribose-1-phosphate <-> methylthioribulose-1-phosphate  (cytosol)
   Genes: aae:aq_2114

10. Beta-cystathionase, EC 4.4.1.8
   (2R)-2-azaniumyl-4-{[(2R)-2-azaniumyl-2-carboxylatoethyl]sulfanyl}butanoate + H2O -> NH3 + Pyruvate + Homocysteine  (cytosol)
   Genes: hpya:HPAKL117_00515

11. 5-Methyltetrahydrofolate:L-homocysteine S-methyltransferase, EC 2.1.1.13
   5-Methyltetrahydrofolate + Homocysteine <-> L-Methionine + Tetrahydrofolate  (cytosol)
   Genes: daa:AKL17_2636

12. Methionine Adenosyltransferase, EC 2.5.1.6
   L-Methionine + H2O + ATP -> Phosphate + PPi + S-Adenosyl-L-methionine + H+  (cytosol)
   Genes: hpf:HPF30_1097

13. DNA (cytosine-5-)-methyltransferase, EC 2.1.1.37
   DNA cytosine + S-Adenosyl-L-methionine <-> DNA 5-methylcytosine + S-Adenosyl-homocysteine + H+  (cytosol)
   Genes: echg:FY206_05140 or hhr:HPSH417_01770 or leq:BCB68_09495 or hpya:HPAKL117_00225 or hpya:HPAKL117_05270 or hcn:HPB14_00245 or gle:CJD39_08640 or mbh:MMB_0688 or ank:AnaeK_3948 or hpp:HPP12_0048 or aarg:Aargi30884_20100 or sgq:SGLAD_v1c04160 or mani:DP067_03585

14. S-Adenosyl-L-homocysteine homocysteinylribohydrolase, EC 3.2.2.9
   H2O + S-Adenosyl-homocysteine <-> S-Ribosylhomocysteine + Adenine  (cytosol)
   Genes: hpya:HPAKL117_00430

15. 5'-methylthioadenosine nucleosidase, EC 3.2.2.16, 3.2.2.9
   H2O + 5-Methylthioadenosine <-> 5-Methylthio-D-ribose + Adenine  (cytosol)
   Genes: hpya:HPAKL117_00430

16. S-(5-deoxy-D-ribos-5-yl)-L-homocysteine homocysteine-lyase[(4S)-4,5-dihydroxypentan-2,3-dione-forming], EC 4.4.1.21
   S-Ribosylhomocysteine -> N-(3-Oxododecanoyl)homoserine lactone + Homocysteine  (cytosol)
   Genes: hpya:HPAKL117_00510

17. Putrescine Aminopropyltransferase, EC 2.5.1.16
   S-Adenosylmethioninamine + Putrescine <-> H+ + 5-Methylthioadenosine + Spermidine  (cytosol)
   Genes: hpya:HPAKL117_03990

18. S-Adenosylmethioninamine:Spermidine 3-Aminopropyltransferase, EC 2.5.1.16, 2.5.1.22
   Spermine + H+ + 5-Methylthioadenosine <-> Spermidine + S-Adenosylmethioninamine  (cytosol)
   Genes: hpya:HPAKL117_03990